Nitrotoluene degradation in Salmonella gallinarum (strain 287/91 / NCTC 13346)
Subsystem of Path2Models BMID000000140670, a genome-scale metabolic model of Salmonella gallinarum (strain 287/91 / NCTC 13346). It holds 4 reactions and 8 genes.
The model assigns no subsystems; reactions are grouped by the KEGG pathway of their KEGG reaction, so a group may be only a fragment of its pathway. Arrows are two-way because the pipeline did not curate directions.

1. R08034 (MNXR17778_i), EC 1.12.7.2, 1.12.99.6, 1.2.7.1, 1.2.7.4, 1.2.99.2, 2.1.1.245
   2,4-Diamino-6-nitrotoluene <=> 2,4-Diamino-6-hydroxylaminotoluene  (intracellular)
   Genes: SG1329 or SG1330 or SG1581 or SG1582 or SG3043 or SG3046

2. R08042 (MNXR17785_i), EC 1.-.-.-
   H2O + 2-hydroxylamino-4,6-dinitrotoluene + 2 NAD(+) <=> 2 H(+) + 2 NADH(2-) + 2,4,6-trinitrotoluene  (intracellular)
   Genes: SG0582 or SG1682

3. R08017 (MNXR17762_i), EC 1.-.-.-
   2 H(+) + 2 NADH(2-) + 2,4,6-trinitrotoluene <=> 4-hydroxylamino-2,6-dinitrotoluene + H2O + 2 NAD(+)  (intracellular)
   Genes: SG0582 or SG1682

4. R08014 (MNXR8970_i), EC 1.-.-.-, 1.7.1.-
   2 H(+) + 2,4,6-trinitrotoluene + 2 NADPH <=> 4-hydroxylamino-2,6-dinitrotoluene + H2O + 2 NADP(+)  (intracellular)
   Genes: SG0582 or SG1682